AGORA2 Lactobacillus gasseri 202 4: Heme synthesis
Organism: Lactobacillus gasseri 202 4
6 reactions.
Reactions are grouped by the subsystem they have in other AGORA2 strains.

1. Ferrochelatase, Cytosol
   Fe2+ + Protoporphyrin → 2 H+ + Protoheme  (cytoplasm)
   MetaNetX MNXR70157

2. glutamate-1-semialdehyde aminotransferase, EC 5.4.3.8
   L-Glutamate 1-semialdehyde ⇌ 5-Amino-4-oxopentanoate  (cytoplasm)
   MetaNetX MNXR2422

3. Porphobilinogen Synthase, EC 4.2.1.24
   2 5-Amino-4-oxopentanoate → 2 H2O + H+ + Porphobilinogen  (cytoplasm)
   Rhea 24067; KEGG R00036; MetaNetX MNXR103095

4. Hydroxymethylbilane Synthase, EC 2.5.1.61, 4.3.1.8
   H2O + 4 Porphobilinogen → Hydroxymethylbilane + 4 Ammonium  (cytoplasm)
   Rhea 13188; KEGG R00084; MetaNetX MNXR100658

5. Uroporphyrinogen-Iii Synthase, EC 4.2.1.75
   Hydroxymethylbilane → H2O + Uroporphyrinogen III  (cytoplasm)
   KEGG R03165; MetaNetX MNXR105139

6. Uroporphyrinogen Decarboxylase (Uroporphyrinogen Iii), EC 4.1.1.37
   4 H+ + Uroporphyrinogen III → 4 CO2 + Coproporphyrinogen III  (cytoplasm)
   KEGG R03197; MetaNetX MNXR105140